Bacillus subtilis subsp. subtilis str. 168_GCF_000009045.1.seed (wupeng1998/PEAR): One carbon pool by folate
Organism: Bacillus subtilis subsp. subtilis str. 168
8 reactions and 6 genes.
The model file names no subsystems; reactions are grouped by the subsystem or pathway that their identifiers have in BiGG, VMH, KEGG or MetaCyc, so a group may be only a fragment of its pathway.

reaction | equation | compartment | EC | gene rule | PMID
5-methyltetrahydrofolate:NADP+ oxidoreductase | NADP + 5-Methyltetrahydrofolate <=> NADPH + H+ + 5-10-Methylenetetrahydrofolate | cytosol | 1.5.1.20 | samT | -
5,10-methylenetetrahydrofolate:NADP+ oxidoreductase | NADP + 5-10-Methylenetetrahydrofolate <=> NADPH + 5-10-Methenyltetrahydrofolate | cytosol | 1.5.1.5 | folD | -
5,10-Methenyltetrahydrofolate 5-hydrolase(decyclizing) | H2O + 5-10-Methenyltetrahydrofolate <=> H+ + 10-Formyltetrahydrofolate | cytosol | 3.5.4.9 | folD | -
rxn03005 | 2 H+ + Tetrahydrofolate + N-Formyl-GAR <=> H2O + 5-10-Methenyltetrahydrofolate + GAR | cytosol | 2.1.2.2 | purN | -
S-Aminomethyldihydrolipoylprotein:(6S)-tetrahydrofolate aminomethyltransferase (ammonia-forming) | H2O + 5-10-Methenyltetrahydrofolate <=> H+ + 5-Formyltetrahydrofolate | cytosol | 2.1.2.10 | glyA | -
5-Formyltetrahydrofolate cyclo-ligase (ADP-forming) | ATP + 5-Formyltetrahydrofolate => ADP + Phosphate + 5-10-Methenyltetrahydrofolate | cytosol | 6.3.3.2 | folN | -
5,6,7,8-Tetrahydrofolate:NADP+ oxidoreductase | NADP + Tetrahydrofolate <=> NADPH + H+ + Dihydrofolate | cytosol | 1.5.1.3 | dfrA | -
Dihydrofolate:NADP+ oxidoreductase | NADP + Dihydrofolate <=> NADPH + H+ + Folate | cytosol | 1.5.1.3 | dfrA | -

Genes: samT, folD, folN, purN, glyA, dfrA